One subsystem of 78346.15 (emmamglass/ProbioticsAndWomensHealth), a genome-scale metabolic model of Bifidobacterium ruminantium: 4 reactions and 3 genes.
The model file names no subsystems; reactions are grouped by the subsystem or pathway that their identifiers have in BiGG, VMH, KEGG or MetaCyc, so a group may be only a fragment of its pathway.
Identifiers like badl:BADO_0263 are KEGG genes, often of other species, which seem to stand in for this genome's matching genes.

1. Propionyl-Coa Carboxylase, EC 6.4.1.3
   Propionyl-CoA + ATP + H2CO3 -> D-methylmalonyl-CoA + ADP + Phosphate + H+  (cytosol)
   Genes: badl:BADO_0263 or bado:BBMN23_0282

2. Valine Transaminase, EC 2.6.1.42, 2.6.1.6
   2-Oxoglutarate + L-Valine <-> L-Glutamate + 3-Methyl-2-oxobutanoate  (cytosol)
   Genes: bad:BAD_0743

3. Isoleucine Transaminase, EC 2.6.1.42
   L-Isoleucine + 2-Oxoglutarate <-> L-Glutamate + 3MOP  (cytosol)
   Genes: bad:BAD_0743

4. BRANCHED-CHAINAMINOTRANSFERLEU-RXN, EC 2.6.1.42, 2.6.1.6, 2.6.1.67
   L-Leucine + 2-Oxoglutarate <-> 4MOP + L-Glutamate  (cytosol)
   Genes: bad:BAD_0743

Genes: badl:BADO_0263, bado:BBMN23_0282, bad:BAD_0743

Subsystem: Valine, leucine and isoleucine degradation